Polyketide sugar unit biosynthesis - Lactococcus lactis subsp. lactis KF147
KEGG pathway llk00523
Organism: Lactococcus lactis subsp. lactis KF147 (Prokaryotes > Bacteria > Bacilli > Lactococcus)
Genes are placed on KEGG's reference pathway by orthology. The organism may not use every step.
Class: Metabolism > Metabolism of terpenoids and polyketides

dTDP-L-Rha biosynthesis, Glc-1P => dTDP-L-Rha (module M00793, complete in this genome):
Step 1: D-Glucose 1-phosphate => dTDP-glucose. dTTP + D-Glucose 1-phosphate <=> Diphosphate + dTDP-glucose (R02328, EC 2.7.7.24). Catalysed by glucose-1-phosphate thymidylyltransferase: rmlA (LLKF_0189).
Step 2: dTDP-glucose => dTDP-4-oxo-6-deoxy-D-glucose. dTDP-glucose <=> dTDP-4-oxo-6-deoxy-D-glucose + H2O (R06513, EC 4.2.1.46). Catalysed by dTDP-glucose 4,6-dehydratase: rmlB (LLKF_0193).
Step 3: dTDP-4-oxo-6-deoxy-D-glucose <=> dTDP-4-dehydro-beta-L-rhamnose (R06514, EC 5.1.3.13). Catalysed by dTDP-4-dehydrorhamnose 3,5-epimerase: rmlC (LLKF_0191).
Step 4: dTDP-4-dehydro-beta-L-rhamnose => dTDP-L-rhamnose. dTDP-L-rhamnose + NADP+ <=> dTDP-4-dehydro-beta-L-rhamnose + NADPH + H+ (R02777, EC 1.1.1.133). Catalysed by dTDP-4-dehydrorhamnose reductase: rmlD (LLKF_0194).

Modules complete in this genome:
dTDP-L-Rha biosynthesis, Glc-1P => dTDP-L-Rha (M00793)
